One subsystem of Lactobacillus ruminis DSM 20403 = NBRC 102161 (Tjmoutinho/Lactobacillus), a genome-scale metabolic model of Ligilactobacillus ruminis DSM 20403 = NBRC 102161: 3 reactions and 6 genes.
The model file names no subsystems; reactions are grouped by the subsystem or pathway that their identifiers have in BiGG, VMH, KEGG or MetaCyc, so a group may be only a fragment of its pathway.

1. glycerol:NAD+ 2-oxidoreductase, EC 1.1.1.6
   NAD + Glycerol <=> NADH + H+ + Glycerone  (cytosol)
   Genes: 1423798_._4_._peg_._1042 or 1423798_._4_._peg_._1042

2. ATP:glycerone phosphotransferase, EC 2.7.1.29
   ATP + Glycerone <=> ADP + H+ + Glycerone-phosphate  (cytosol)
   Genes: 1423798_._4_._peg_._2035 or 1423798_._4_._peg_._391

3. Glycerol:NAD+ oxidoreductase, EC 1.1.1.-, 1.1.1.1, 1.1.1.21
   NAD + Glycerol <=> NADH + H+ + D-Glyceraldehyde  (cytosol)
   Genes: 1423798_._4_._peg_._1351 or 1423798_._4_._peg_._1649 or 1423798_._4_._peg_._1719

Genes: 1423798_._4_._peg_._1042, 1423798_._4_._peg_._1351, 1423798_._4_._peg_._1649, 1423798_._4_._peg_._1719, 1423798_._4_._peg_._2035, 1423798_._4_._peg_._391

Subsystem: Glycerolipid metabolism